Pyrimidine metabolism - Klebsiella pneumoniae subsp. pneumoniae KPNIH29
KEGG pathway kpv00240
Organism: Klebsiella pneumoniae subsp. pneumoniae KPNIH29 (Prokaryotes > Bacteria > Enterobacteria > Klebsiella)
Derived from the reference map by orthology, which does not show that the pathway is active here.
Only part of this genome's gene assignments is listed here.
Class: Metabolism > Nucleotide metabolism

## Pyrimidine deoxyribonucleotide biosynthesis, UDP => dTTP (module M00938, complete in this genome)
1) UDP => dUDP. dUDP + Thioredoxin disulfide + H2O <=> Thioredoxin + UDP (R02018, EC 1.17.4.1). Catalysed by ribonucleoside-diphosphate reductase alpha chain: KPNIH29_18505, KPNIH29_20480; ribonucleoside-diphosphate reductase beta chain: KPNIH29_18510, KPNIH29_20485.
2) dUDP <=> dUTP. ATP + dUDP <=> ADP + dUTP (R02331, EC 2.7.4.6). Catalysed by nucleoside-diphosphate kinase: KPNIH29_19600.
3) dUTP => dUMP. dUTP + H2O <=> dUMP + Diphosphate (R02100, EC 3.6.1.23). Catalysed by dUTP diphosphatase: KPNIH29_25455.
4) dUMP => dTMP. dUMP + 5,10-Methylenetetrahydrofolate <=> Dihydrofolate + dTMP (R02101, EC 2.1.1.45). Catalysed by thymidylate synthase: KPNIH29_21605.
5) dTMP => dTDP. ATP + dTMP <=> ADP + dTDP (R02094, EC 2.7.4.9). Catalysed by dTMP kinase: KPNIH29_09860.
6) dTDP <=> dTTP. ATP + dTDP <=> ADP + dTTP (R02093, EC 2.7.4.6). Catalysed by nucleoside-diphosphate kinase: KPNIH29_19600.

## Pyrimidine ribonucleotide biosynthesis, UMP => UDP/UTP,CDP/CTP (module M00052, complete in this genome)
1) UMP <=> UDP. ATP + UMP <=> ADP + UDP (R00158, EC 2.7.4.22). Catalysed by uridylate kinase: KPNIH29_04790.
2) UDP <=> UTP. ATP + UDP <=> ADP + UTP (R00156, EC 2.7.4.6). Catalysed by nucleoside-diphosphate kinase: KPNIH29_19600.
3) UTP => CTP. ATP + UTP + Ammonia <=> ADP + Orthophosphate + CTP (R00571, EC 6.3.4.2). Catalysed by CTP synthase: pyrG (KPNIH29_21095). Alternatively: ATP + UTP + L-Glutamine + H2O <=> ADP + Orthophosphate + CTP + L-Glutamate (R00573, EC 6.3.4.2). Catalysed by CTP synthase: pyrG.
4) CTP <=> CDP. ATP + CDP <=> ADP + CTP (R00570, EC 2.7.4.6). Catalysed by nucleoside-diphosphate kinase: KPNIH29_19600.

## Deoxyribonucleotide biosynthesis, ADP/GDP/CDP/UDP => dATP/dGTP/dCTP/dUTP (module M00053, complete in this genome)
1) ADP => dADP. dADP + Thioredoxin disulfide + H2O <=> Thioredoxin + ADP (R02017, EC 1.17.4.1). Catalysed by ribonucleoside-diphosphate reductase alpha chain: KPNIH29_18505, KPNIH29_20480; ribonucleoside-diphosphate reductase beta chain: KPNIH29_18510, KPNIH29_20485.
2) dADP => dATP. ATP + dADP <=> ADP + dATP (R01137, EC 2.7.4.6). Catalysed by nucleoside-diphosphate kinase: KPNIH29_19600.
3) New starting compound: GDP => dGDP. dGDP + Thioredoxin disulfide + H2O <=> GDP + Thioredoxin (R02019, EC 1.17.4.1). Catalysed by ribonucleoside-diphosphate reductase alpha chain: KPNIH29_18505, KPNIH29_20480; ribonucleoside-diphosphate reductase beta chain: KPNIH29_18510, KPNIH29_20485.
4) dGDP => dGTP. ATP + dGDP <=> ADP + dGTP (R01857, EC 2.7.4.6). Catalysed by nucleoside-diphosphate kinase: KPNIH29_19600.
5) New starting compound: CDP => dCDP. dCDP + Thioredoxin disulfide + H2O <=> Thioredoxin + CDP (R02024, EC 1.17.4.1). Catalysed by ribonucleoside-diphosphate reductase alpha chain: KPNIH29_18505, KPNIH29_20480; ribonucleoside-diphosphate reductase beta chain: KPNIH29_18510, KPNIH29_20485.
6) dCDP <=> dCTP. ATP + dCDP <=> ADP + dCTP (R02326, EC 2.7.4.6). Catalysed by nucleoside-diphosphate kinase: KPNIH29_19600.
7) New starting compound: UDP => dUDP. Reaction R02018 (KPNIH29_18505, KPNIH29_20480, KPNIH29_18510, KPNIH29_20485), as in step 1 of module M00938.
8) dUDP <=> dUTP. Reaction R02331 (KPNIH29_19600), as in step 2 of module M00938.

## De novo pyrimidine biosynthesis, glutamine (+ PRPP) => UMP (module M00051, partly present)
1) L-Glutamine => Carbamoyl phosphate. 2 ATP + L-Glutamine + HCO3- + H2O <=> 2 ADP + Orthophosphate + L-Glutamate + Carbamoyl phosphate (R00575, EC 6.3.5.5). Catalysed by carbamoyl-phosphate synthase large subunit: carB (KPNIH29_04015); carbamoyl-phosphate synthase small subunit: KPNIH29_04010.
2) Carbamoyl phosphate => N-Carbamoyl-L-aspartate. Carbamoyl phosphate + L-Aspartate <=> Orthophosphate + N-Carbamoyl-L-aspartate (R01397, EC 2.1.3.2). Catalysed by aspartate carbamoyltransferase catalytic subunit: KPNIH29_02710.
3) N-Carbamoyl-L-aspartate <=> (S)-Dihydroorotate. (S)-Dihydroorotate + H2O <=> N-Carbamoyl-L-aspartate (R01993, EC 3.5.2.3). Catalysed by dihydroorotase: KPNIH29_02605, KPNIH29_09750.
4) (S)-Dihydroorotate <=> Orotate. (S)-Dihydroorotate + Quinone <=> Orotate + Hydroquinone (R01868, EC 1.3.5.2). Catalysed by dihydroorotate dehydrogenase: KPNIH29_09275.
5) Orotate + 5-Phospho-alpha-D-ribose 1-diphosphate <=> Orotidine 5'-phosphate. Orotidine 5'-phosphate + Diphosphate <=> Orotate + 5-Phospho-alpha-D-ribose 1-diphosphate (R01870, EC 2.4.2.10). Catalysed by orotate phosphoribosyltransferase: pyrE (KPNIH29_25470).
6) Orotidine 5'-phosphate => UMP. Orotidine 5'-phosphate <=> UMP + CO2 (R00965, EC 4.1.1.23). Catalysed by orotidine-5'-phosphate decarboxylase: KPNIH29_11120.

## Pyrimidine degradation, uracil => beta-alanine, thymine => 3-aminoisobutanoate (module M00046, partly present)
1) Uracil <=> 5,6-Dihydrouracil. Reaction R00978 or R00977.
2) 5,6-Dihydrouracil <=> 3-Ureidopropionate. 5,6-Dihydrouracil + H2O <=> 3-Ureidopropionate (R02269, EC 3.5.2.2). Catalysed by dihydropyrimidinase: KPNIH29_27420.
3) 3-Ureidopropionate => beta-Alanine. 3-Ureidopropionate + H2O <=> beta-Alanine + CO2 + Ammonia (R00905, EC 3.5.1.6). Catalysed by beta-ureidopropionase / N-carbamoyl-L-amino-acid hydrolase: KPNIH29_07170, KPNIH29_27415.
4) New starting compound: Thymine <=> (R)-5,6-Dihydrothymine. Reaction R01415 or R11026.
5) (R)-5,6-Dihydrothymine <=> (R)-3-Ureidoisobutyrate. (R)-5,6-Dihydrothymine + H2O <=> (R)-3-Ureidoisobutyrate (R03055, EC 3.5.2.2). Catalysed by dihydropyrimidinase: KPNIH29_27420.
6) (R)-3-Ureidoisobutyrate => (R)-3-Amino-2-methylpropanoate. (R)-3-Ureidoisobutyrate + H2O <=> (R)-3-Amino-2-methylpropanoate + CO2 + Ammonia (R04666, EC 3.5.1.6). Catalysed by beta-ureidopropionase / N-carbamoyl-L-amino-acid hydrolase: KPNIH29_07170, KPNIH29_27415.

## Further reactions
* Uracil => (Z)-3-Ureidoacrylate peracid. Uracil + Reduced FMN + Oxygen <=> (Z)-3-Ureidoacrylate peracid + FMN (R09936, EC 1.14.99.46). Catalysed by pyrimidine oxygenase: KPNIH29_09575.
* (Z)-3-Ureidoacrylate peracid => (Z)-3-Peroxyaminoacrylate. (Z)-3-Ureidoacrylate peracid + H2O <=> (Z)-3-Peroxyaminoacrylate + Carbamate (R09947, EC 3.5.1.110). Catalysed by ureidoacrylate peracid hydrolase: KPNIH29_09570.
* 3-Oxopropanoate => 3-Hydroxypropanoate. 3-Hydroxypropanoate + NADP+ <=> 3-Oxopropanoate + NADPH + H+ (R09289, EC 1.1.1.-). Catalysed by 3-hydroxy acid dehydrogenase / malonic semialdehyde reductase: KPNIH29_12670.
* Uracil => UMP. UMP + Diphosphate <=> Uracil + 5-Phospho-alpha-D-ribose 1-diphosphate (R00966, EC 2.4.2.9). Catalysed by uracil phosphoribosyltransferase: upp (KPNIH29_19475).
* UMP => Uridine. UMP + H2O <=> Uridine + Orthophosphate (R00963, EC 3.1.3.5). Catalysed by 5'-nucleotidase: KPNIH29_07840; 5'/3'-nucleotidase: surE (KPNIH29_20995); 5'-nucleotidase / UDP-sugar diphosphatase: ushA (KPNIH29_06245).
* Uridine => UMP. ATP + Uridine <=> ADP + UMP (R00964, EC 2.7.1.48). Catalysed by uridine kinase: KPNIH29_17880.
* UMP => Uracil. UMP + H2O <=> Uracil + D-Ribose 5-phosphate (R12955, EC 3.2.2.10). Catalysed by pyrimidine/purine-5'-nucleotide nucleosidase: KPNIH29_21165.
* Uridine => UMP. UTP + Uridine <=> UDP + UMP (R00967). Catalysed by uridine kinase: KPNIH29_17880.
* Uridine => UMP. GTP + Uridine <=> GDP + UMP (R00968, EC 2.7.1.48). Catalysed by uridine kinase: KPNIH29_17880.
* Uridine => UMP. ITP + Uridine <=> IDP + UMP (R00970). Catalysed by uridine kinase: KPNIH29_17880.
* Uridine => Uracil. Uridine + H2O <=> Uracil + D-Ribose (R01080, EC 3.2.2.3, 3.2.2.8). Catalysed by pyrimidine-specific ribonucleoside hydrolase: rihA (KPNIH29_14460).
* Uridine <=> Uracil. Uridine + Orthophosphate <=> Uracil + alpha-D-Ribose 1-phosphate (R01876, EC 2.4.2.2, 2.4.2.3). Catalysed by uridine phosphorylase: KPNIH29_00905; purine/pyrimidine-nucleoside phosphorylase: KPNIH29_05585.
* Uridine => UMP. dGTP + Uridine <=> dGDP + UMP (R01880). Catalysed by uridine kinase: KPNIH29_17880.
* Uridine => UMP. dTTP + Uridine <=> dTDP + UMP (R02097). Catalysed by uridine kinase: KPNIH29_17880.
* Uridine => UMP. dCTP + Uridine <=> dCDP + UMP (R02327). Catalysed by uridine kinase: KPNIH29_17880.
* Uridine => UMP. dUTP + Uridine <=> dUDP + UMP (R02332). Catalysed by uridine kinase: KPNIH29_17880.
* dUMP => dUDP. ATP + dUMP <=> ADP + dUDP (R02098, EC 2.7.4.9). Catalysed by dTMP kinase: KPNIH29_09860.
* dUMP => Deoxyuridine. dUMP + H2O <=> Deoxyuridine + Orthophosphate (R02102, EC 3.1.3.5, 3.1.3.89). Catalysed by 5'-nucleotidase: KPNIH29_07840; 5'/3'-nucleotidase: surE; 5'-deoxynucleotidase: KPNIH29_18715; 5'-nucleotidase / UDP-sugar diphosphatase: ushA.
* Deoxyuridine => dUMP. ATP + Deoxyuridine <=> ADP + dUMP (R02099, EC 2.7.1.21). Catalysed by thymidine kinase: KPNIH29_15960.
* Deoxyuridine <=> Uracil. Deoxyuridine + Orthophosphate <=> Uracil + 2-Deoxy-D-ribose 1-phosphate (R02484, EC 2.4.2.3, 2.4.2.4). Catalysed by uridine phosphorylase: KPNIH29_00905; thymidine phosphorylase: KPNIH29_03755.
* dTMP => Thymidine. dTMP + H2O <=> Thymidine + Orthophosphate (R01569, EC 3.1.3.5, 3.1.3.89). Catalysed by 5'-nucleotidase: KPNIH29_07840; 5'/3'-nucleotidase: surE; 5'-deoxynucleotidase: KPNIH29_18715; 5'-nucleotidase / UDP-sugar diphosphatase: ushA.
* Thymidine => dTMP. ATP + Thymidine <=> ADP + dTMP (R01567, EC 2.7.1.21). Catalysed by thymidine kinase: KPNIH29_15960.
* dTMP => Thymine. dTMP + H2O <=> Thymine + 2-Deoxy-D-ribose 1-phosphate (R12956, EC 3.2.2.10). Catalysed by pyrimidine/purine-5'-nucleotide nucleosidase: KPNIH29_21165.
* Thymidine <=> Thymine + 2-Deoxy-D-ribose 1-phosphate. Thymidine + Orthophosphate <=> Thymine + 2-Deoxy-D-ribose 1-phosphate (R01570, EC 2.4.2.2, 2.4.2.4). Catalysed by thymidine phosphorylase: KPNIH29_03755; purine/pyrimidine-nucleoside phosphorylase: KPNIH29_05585.
* dTTP => dTMP. dTTP + H2O <=> dTMP + Diphosphate (R11323, EC 3.6.1.9). Catalysed by nucleoside triphosphate diphosphatase: mazG (KPNIH29_21100).
* Ureidoacrylate => Aminoacrylate + Carbamate. Ureidoacrylate + H2O <=> Aminoacrylate + Carbamate (R09980, EC 3.5.1.110). Catalysed by ureidoacrylate peracid hydrolase: KPNIH29_09570.
* UTP => UMP. UTP + H2O <=> UMP + Diphosphate (R00662, EC 3.6.1.9). Catalysed by nucleoside triphosphate diphosphatase: mazG.
* UTP => dUTP. UTP + Formate <=> dUTP + CO2 + H2O (R11635, EC 1.1.98.6). Catalysed by ribonucleoside-triphosphate reductase (formate): KPNIH29_02645.
* CTP => CMP. CTP + H2O <=> CMP + Diphosphate (R00515, EC 3.6.1.65, 3.6.1.9). Catalysed by nucleoside triphosphate diphosphatase: mazG; (d)CTP diphosphatase: KPNIH29_10765.
* CMP => Cytosine. CMP + H2O <=> Cytosine + D-Ribose 5-phosphate (R00510, EC 3.2.2.10). Catalysed by pyrimidine/purine-5'-nucleotide nucleosidase: KPNIH29_21165.
* Cytosine => Uracil. Cytosine + H2O <=> Uracil + Ammonia (R00974, EC 3.5.4.1). Catalysed by cytosine/creatinine deaminase: KPNIH29_07505, KPNIH29_15120, KPNIH29_24270.
* Cytosine <=> Cytidine. Cytidine + Orthophosphate <=> Cytosine + alpha-D-Ribose 1-phosphate (R02296, EC 2.4.2.2). Catalysed by purine/pyrimidine-nucleoside phosphorylase: KPNIH29_05585.
* Cytidine => CMP. ATP + Cytidine <=> ADP + CMP (R00513, EC 2.7.1.48). Catalysed by uridine kinase: KPNIH29_17880.
* CMP => Cytidine. CMP + H2O <=> Cytidine + Orthophosphate (R00511, EC 3.1.3.5). Catalysed by 5'-nucleotidase: KPNIH29_07840; 5'/3'-nucleotidase: surE; 5'-nucleotidase / UDP-sugar diphosphatase: ushA.
* Cytidine => CMP. UTP + Cytidine <=> UDP + CMP (R00516). Catalysed by uridine kinase: KPNIH29_17880.
* CMP <=> CDP. ATP + CMP <=> ADP + CDP (R00512, EC 2.7.4.25). Catalysed by CMP/dCMP kinase: cmk (KPNIH29_09105).
* dCTP => dCMP. dCTP + H2O <=> dCMP + Diphosphate (R01668, EC 3.6.1.65). Catalysed by (d)CTP diphosphatase: KPNIH29_10765.
* dCMP => Deoxycytidine. dCMP + H2O <=> Deoxycytidine + Orthophosphate (R01664, EC 3.1.3.5, 3.1.3.89). Catalysed by 5'-nucleotidase: KPNIH29_07840; 5'/3'-nucleotidase: surE; 5'-deoxynucleotidase: KPNIH29_18715; 5'-nucleotidase / UDP-sugar diphosphatase: ushA.
* dCMP <=> dCDP. ATP + dCMP <=> ADP + dCDP (R01665, EC 2.7.4.25). Catalysed by CMP/dCMP kinase: cmk.
* 2'-Deoxy-5-hydroxymethylcytidine-5'-diphosphate => 2'-Deoxy-5-hydroxymethylcytidine-5'-triphosphate. 2'-Deoxy-5-hydroxymethylcytidine-5'-diphosphate + ATP <=> 2'-Deoxy-5-hydroxymethylcytidine-5'-triphosphate + ADP (R00139, EC 2.7.4.6). Catalysed by nucleoside-diphosphate kinase: KPNIH29_19600.
* Deoxycytidine => Deoxyuridine. Deoxycytidine + H2O <=> Deoxyuridine + Ammonia (R02485, EC 3.5.4.5). Catalysed by cytidine deaminase: KPNIH29_18190.
* dCTP => dUTP. dCTP + H2O <=> dUTP + Ammonia (R02325, EC 3.5.4.13). Catalysed by dCTP deaminase: KPNIH29_17875.
* Cytidine => CMP. GTP + Cytidine <=> GDP + CMP (R00517, EC 2.7.1.48). Catalysed by uridine kinase: KPNIH29_17880.
* Cytidine => CMP. dATP + Cytidine <=> dADP + CMP (R01548). Catalysed by uridine kinase: KPNIH29_17880.
* Cytidine => Uridine. Cytidine + H2O <=> Uridine + Ammonia (R01878, EC 3.5.4.5). Catalysed by cytidine deaminase: KPNIH29_18190.
* Cytidine => CMP. dGTP + Cytidine <=> dGDP + CMP (R02091). Catalysed by uridine kinase: KPNIH29_17880.
* Cytidine => Cytosine. Cytidine + H2O <=> Cytosine + D-Ribose (R02137, EC 3.2.2.8). Catalysed by pyrimidine-specific ribonucleoside hydrolase: rihA.
* Cytidine => CMP. dCTP + Cytidine <=> dCDP + CMP (R02371). Catalysed by uridine kinase: KPNIH29_17880.
* Cytidine => CMP. dUTP + Cytidine <=> dUDP + CMP (R02372). Catalysed by uridine kinase: KPNIH29_17880.
* CTP => dCTP. CTP + Formate <=> dCTP + CO2 + H2O (R11636, EC 1.1.98.6). Catalysed by ribonucleoside-triphosphate reductase (formate): KPNIH29_02645.
* 5-Methylcytosine => Thymine. 5-Methylcytosine + H2O <=> Thymine + Ammonia (R01411, EC 3.5.4.1). Catalysed by cytosine/creatinine deaminase: KPNIH29_07505, KPNIH29_15120, KPNIH29_24270.
* 2',3'-Cyclic UMP => 3'-UMP. 2',3'-Cyclic UMP + H2O <=> 3'-UMP (R03538, EC 3.1.4.16). Catalysed by 2',3'-cyclic-nucleotide 2'-phosphodiesterase / 3'-nucleotidase: cpdB (KPNIH29_02425).
* 3'-UMP => Uridine. 3'-UMP + H2O <=> Uridine + Orthophosphate (R01877, EC 3.1.3.6). Catalysed by 2',3'-cyclic-nucleotide 2'-phosphodiesterase / 3'-nucleotidase: cpdB; 5'/3'-nucleotidase: surE.
* 2',3'-Cyclic CMP => 3'-CMP. 2',3'-Cyclic CMP + H2O <=> 3'-CMP (R03929, EC 3.1.4.16). Catalysed by 2',3'-cyclic-nucleotide 2'-phosphodiesterase / 3'-nucleotidase: cpdB.
* 3'-CMP => Cytidine. 3'-CMP + H2O <=> Cytidine + Orthophosphate (R02370, EC 3.1.3.6). Catalysed by 2',3'-cyclic-nucleotide 2'-phosphodiesterase / 3'-nucleotidase: cpdB; 5'/3'-nucleotidase: surE.

## Modules complete in this genome
* Pyrimidine ribonucleotide biosynthesis, UMP => UDP/UTP,CDP/CTP (M00052)
* Deoxyribonucleotide biosynthesis, ADP/GDP/CDP/UDP => dATP/dGTP/dCTP/dUTP (M00053)
* Pyrimidine deoxyribonucleotide biosynthesis, UDP => dTTP (M00938)
